Cardiolipin Biosynthesis CL(10:0/18:1(11Z)/20:0/20:1(13Z)) (SMP0004922, PW005720)

Organism: Saccharomyces cerevisiae
Category: Metabolic

Description
The biosynthesis of cardiolipin (CL) begins in the endoplasmic reticulum. Glycerone phosphate interacts with an NADPH resulting in the release of NADP and glycerol 3-phosphate. Glycerol 3-phosphate reacts with glycerol-3-phosphate O-acyltransferase resulting in the release of 1-acyl-sn-glycerol 3-phosphate (lysophosphatidic acid or LysoPA). The resulting compound reacts with an acyl-CoA via lysophosphatidate acyltransferase, resulting in the release of a phosphatidic acid (PA or 1,2-diacyl-sn-glycerol 3-phosphate). Phosphatidic acid is transported to the mitochondrial outer membrane. Once in, it gets transported into the mitochondrial inner membrane. The phosphatidic acid reacts with cytidine triphosphate through a phosphatidate cytidyltransferase resulting in the release of a CDP-diacylglycerol (CDP-DG). The resulting compound reacts with a glycerol 3-phosphate through a CDP-diacylglycerol-glycerol-3-phosphate 3-phosphatidyltransferase resulting in the release of cytidine monophosphate and phosphatidylglycerophosphate (PGP). PGP reacts with phosphatidylglycerophosphatase GEP4 resulting in the release of phosphatidylglycerol (PG). PG reacts with a CDP-DG through a cardiolipin synthase resulting in the release of CL and cytidine monophosphate. Cardiolipin remodelling begins with the removal of an acyl chain to form 1-monolysocardiolipin (1-MLCL) via the lipase Cld1p. This is followed by the enzyme Taz1p transferring an acyl chain from a phospholipid (e.g. phosphatidylcholine) to reform cardiolipin.

Reactions and transport
1. Hydrogen Ion + Glycerone phosphate + NADPH => NADP + Glycerol 3-phosphate
2. (2E)-Hexadecenoyl-CoA + Glycerol 3-phosphate => Coenzyme A + 1-palmitoylglycerol 3-phosphate; catalysed by Glycerol-3-phosphate O-acyltransferase (GPT2, SCT1)
3. Palmityl-CoA + 1-palmitoylglycerol 3-phosphate => Coenzyme A + PA(10:0/18:1(11Z)); catalysed by oleoyl-CoA: lysophosphatidate acyltransferase (LOA1, ALE1, TGL4, SLC1, TGL5)
4. Transport: PA(10:0/18:1(11Z)) [Mitochondrial Outer Membrane] => PA(10:0/18:1(11Z)) [Inner Membrane]; transporter: Ups1/Mdm35p heterodimer (UPS1, MDM35)
5. Transport: PA(10:0/18:1(11Z)) [Endoplasmic Reticulum] => PA(10:0/18:1(11Z)) [Mitochondrial Outer Membrane]; transporter: ERMES COMPLEX (MMM1, MDM12, MDM10, MDM34)
6. Cytidine triphosphate + Hydrogen Ion + PA(10:0/18:1(11Z)) => Pyrophosphate + CDP-DG(10:0/18:1(11Z)); catalysed by Phosphatidate cytidylyltransferase (CDS1, TAM41); EC 2.7.7.41
7. CDP-DG(10:0/18:1(11Z)) + Glycerol 3-phosphate => Cytidine monophosphate + PGP(16:0/16:0) + Hydrogen Ion; catalysed by CDP-diacylglycerol--glycerol-3-phosphate 3-phosphatidyltransferase (PGS1); EC 2.7.8.5
8. Water + PGP(16:0/16:0) => PG(16:0/16:0) + Phosphate; catalysed by Phosphatidylglycerophosphatase GEP4, mitochondrial (GEP4); EC 3.1.3.27
9. PG(16:0/16:0) + CDP-DG(20:0/20:1(13Z)) => Cytidine monophosphate + Hydrogen Ion + CL(10:0/18:1(11Z)/20:0/20:1(13Z)); catalysed by Cardiolipin synthase (CMP-forming) (CRD1); EC 2.7.8.41
10. CL(10:0/18:1(11Z)/20:0/20:1(13Z)) => CL(10:0/18:1(11Z)/20:0/20:1(13Z)) (the change is not specified)
11. CL(10:0/18:1(11Z)/20:0/20:1(13Z)) => 1-MLCL(0:0/16:0/16:0/16:0); catalysed by lipase Cldp1 (CENPK1137D_3078)
12. 1-MLCL(0:0/16:0/16:0/16:0) => 2-MLCL(16:0/16:0/16:0/0:0)
13. 2-MLCL(16:0/16:0/16:0/0:0) => 2-MLCL(16:0/16:0/16:0/0:0) (the change is not specified)
14. 2-MLCL(16:0/16:0/16:0/0:0) => CL(10:0/18:1(11Z)/20:0/20:1(13Z)); catalysed by transacylase Taz1p (CENPK1137D_1833)

Proteins
Glycerol-3-phosphate O-acyltransferase 2 (GPT2, P36148); Glycerol-3-phosphate O-acyltransferase 1 (SCT1, P32784); acyl-CoA:lyso-phospholipid acyltransferase (ALE1, Q08548); Probable 1-acyl-sn-glycerol-3-phosphate acyltransferase (SLC1, P33333); Lipase 4 (TGL4, P36165); Lysophosphatidic acid:oleoyl-CoA acyltransferase 1 (LOA1, Q06508); Lipase 5 (TGL5, Q12043); CDP-diacylglycerol--glycerol-3-phosphate 3-phosphatidyltransferase (PGS1, P25578); Phosphatidate cytidylyltransferase, mitochondrial (TAM41, P53230); Phosphatidylglycerophosphatase GEP4, mitochondrial (GEP4, P38812); Protein UPS1, mitochondrial (UPS1, Q05776); Mitochondrial distribution and morphology protein 34 (MDM34, P53083); Phosphatidate cytidylyltransferase (CDS1, P38221); Mitochondrial distribution and morphology protein 35 (MDM35, O60200); Maintenance of mitochondrial morphology protein 1 (MMM1, P41800); Mitochondrial distribution and morphology protein 10 (MDM10, P18409); Mitochondrial distribution and morphology protein 12 (MDM12, Q92328); Cardiolipin synthase (CMP-forming) (CRD1, Q07560); lipase Cldp1 (CENPK1137D_3078, N1P9W4); transacylase Taz1p (CENPK1137D_1833, N1NWI7)

Metabolites
(2E)-Hexadecenoyl-CoA; 1-MLCL(0:0/16:0/16:0/16:0); 1-palmitoylglycerol 3-phosphate; 2-MLCL(16:0/16:0/16:0/0:0); CDP-DG(10:0/18:1(11Z)); CDP-DG(20:0/20:1(13Z)); CL(10:0/18:1(11Z)/20:0/20:1(13Z)); Coenzyme A; Cytidine monophosphate; Cytidine triphosphate; Glycerol 3-phosphate; Glycerone phosphate; Hydrogen Ion; NADP; NADPH; PA(10:0/18:1(11Z)); PG(16:0/16:0); PGP(16:0/16:0); Palmityl-CoA; Phosphate; Pyrophosphate; Water